Valine, leucine and isoleucine biosynthesis in Mycobacterium intracellulare (strain ATCC 13950 / DSM 43223 / JCM 6384 / NCTC 13025 / 3600)
Subsystem of Path2Models BMID000000142432, a genome-scale metabolic model of Mycobacterium intracellulare (strain ATCC 13950 / DSM 43223 / JCM 6384 / NCTC 13025 / 3600). It holds 24 reactions and 16 genes.
The model assigns no subsystems; reactions are grouped by the KEGG pathway of their KEGG reaction, so a group may be only a fragment of its pathway. Arrows are two-way because the pipeline did not curate directions.

1. R03898, EC 4.2.1.35
   H2O + citraconate(2-) <-> D-erythro-3-methylmalate(2-)  (intracellular)
   Genes: leuD or leuC
   KEGG R03898

2. (2R,3S)-3-methylmalate:NAD+ oxidoreductase, EC 1.1.1.85, 1.1.1.n5
   NADH(2-) + CO(2) + 2-oxobutanoate <-> D-erythro-3-methylmalate(2-) + NAD(+)  (intracellular)
   Genes: OCU_RS42800
   KEGG R00994

3. 3-Isopropylmalate:NAD+ oxidoreductase, EC 1.1.1.85
   H(+) + NADH(2-) + (2S)-2-isopropyl-3-oxosuccinate(2-) <-> NAD(+) + (2R,3S)-3-isopropylmalate(2-)  (intracellular)
   Genes: OCU_RS42800
   KEGG R04426

4. 3-Isopropylmalate hydro-lyase, EC 4.2.1.33
   (2R,3S)-3-isopropylmalate(2-) <-> 2-isopropylmaleate(2-) + H2O  (intracellular)
   Genes: leuD or leuC
   KEGG R04001

5. 2-Isopropylmalate hydro-lyase, EC 4.2.1.33
   (2S)-2-isopropylmalate(2-) <-> 2-isopropylmaleate(2-) + H2O  (intracellular)
   Genes: leuD or leuC
   KEGG R03968

6. L-leucine:NAD+ oxidoreductase (deaminating), EC 1.4.1.9
   H(+) + NADH(2-) + NH4(+) + 4-methyl-2-oxopentanoate <-> L-leucine zwitterion + H2O + NAD(+)  (intracellular)
   Genes: OCU_RS35960
   KEGG R01088

7. L-Leucine:2-oxoglutarate aminotransferase, EC 2.6.1.42, 2.6.1.6, 2.6.1.67
   4-methyl-2-oxopentanoate + L-glutamate <-> L-leucine zwitterion + 2-oxoglutarate  (intracellular)
   Genes: OCU_RS35960
   KEGG R01090

8. L-Valine:2-oxoglutarate aminotransferase, EC 2.6.1.42, 2.6.1.6
   3-methyl-2-oxobutanoate + L-glutamate <-> L-valine zwitterion + 2-oxoglutarate  (intracellular)
   Genes: OCU_RS35960 or OCU_RS47795
   KEGG R01214

9. L-Isoleucine:2-oxoglutarate aminotransferase, EC 2.6.1.42, 2.6.1.67
   2-oxoglutarate + L-isoleucine zwitterion <-> (S)-3-methyl-2-oxovalerate + L-glutamate  (intracellular)
   Genes: OCU_RS35960
   KEGG R02199

10. (R)-2,3-Dihydroxy-3-methylpentanoate hydro-lyase, EC 4.2.1.9
   H2O + (S)-3-methyl-2-oxovalerate <-> (2R,3R)-2,3-dihydroxy-3-methylpentanoate  (intracellular)
   Genes: ilvD
   KEGG R05070

11. (R)-2,3-Dihydroxy-3-methylpentanoate:NADP+ oxidoreductase (isomerizing), EC 1.1.1.86
   H(+) + (R)-3-hydroxy-3-methyl-2-oxopentanoate + NADPH <-> (2R,3R)-2,3-dihydroxy-3-methylpentanoate + NADP(+)  (intracellular)
   Genes: ilvC
   KEGG R05068

12. (R)-2,3-Dihydroxy-3-methylbutanoate:NADP+ oxidoreductase (isomerizing), EC 1.1.1.86
   H(+) + 3-hydroxy-3-methyl-2-oxobutanoate + NADPH <-> NADP(+) + 2,3-dihydroxy-3-methylbutanoate  (intracellular)
   Genes: ilvC
   KEGG R04440

13. 2,3-Dihydroxy-3-methylbutanoate hydro-lyase, EC 4.2.1.9
   2,3-dihydroxy-3-methylbutanoate <-> H2O + 3-methyl-2-oxobutanoate  (intracellular)
   Genes: ilvD
   KEGG R01209, R04441

14. acetyl-CoA:3-methyl-2-oxobutanoate C-acetyltransferase (thioester-hydrolysing, carboxymethyl-forming), EC 2.3.3.13, 4.1.3.12
   H2O + acetyl-CoA(4-) + 3-methyl-2-oxobutanoate <-> H(+) + CoA + (2S)-2-isopropylmalate(2-)  (intracellular)
   Genes: leuA
   KEGG R01213

15. L-Valine:pyruvate aminotransferase, EC 2.6.1.66
   3-methyl-2-oxobutanoate + L-alanine zwitterion <-> L-valine zwitterion + pyruvate  (intracellular)
   Genes: OCU_RS47795 or OCU_RS35960
   KEGG R01215

16. pyruvate:2-oxobutanoate acetaldehydetransferase (decarboxylating), EC 2.2.1.6, 4.1.3.18
   H(+) + 2-oxobutanoate + pyruvate <-> (S)-2-hydroxy-2-ethyl-3-oxobutanoate + CO(2)  (intracellular)
   Genes: OCU_RS27755 or OCU_RS38180 or OCU_RS42610 or ilvN or OCU_RS42830 or OCU_RS45835 or OCU_RS48480
   KEGG R08648

17. (S)-2-Aceto-2-hydroxybutanoate:NADP+ oxidoreductase (isomerizing), EC 1.1.1.86, 5.4.99.3
   (S)-2-hydroxy-2-ethyl-3-oxobutanoate <-> (R)-3-hydroxy-3-methyl-2-oxopentanoate  (intracellular)
   Genes: ilvC
   KEGG R05069

18. pyruvate:pyruvate acetaldehydetransferase (decarboxylating), EC 2.2.1.6, 4.1.3.18
   H(+) + 2 pyruvate <-> CO(2) + 2-acetyllactate  (intracellular)
   Genes: OCU_RS27755 or OCU_RS38180 or OCU_RS42610 or ilvN or OCU_RS42830 or OCU_RS45835 or OCU_RS48480
   KEGG R00006, R00226

19. 2-Acetolactate methylmutase, EC 1.1.1.86, 5.4.99.3
   3-hydroxy-3-methyl-2-oxobutanoate <-> 2-acetyllactate  (intracellular)
   Genes: ilvC
   KEGG R03052, R05071

20. R01652, EC 1.1.1.85
   H(+) + (2S)-2-isopropyl-3-oxosuccinate(2-) <-> CO(2) + 4-methyl-2-oxopentanoate  (intracellular)
   Genes: OCU_RS42800
   KEGG R01652

21. L-Valine:NAD+ oxidoreductase(deaminating), EC 1.4.1.23, 1.4.1.9
   H(+) + NADH(2-) + NH4(+) + 3-methyl-2-oxobutanoate <-> L-valine zwitterion + H2O + NAD(+)  (intracellular)
   Genes: OCU_RS35960 or OCU_RS47795
   KEGG R01434

22. L-Isoleucine:NAD+ oxidoreductase(deaminating), EC 1.4.1.9
   H2O + L-isoleucine zwitterion + NAD(+) <-> H(+) + NADH(2-) + NH4(+) + (S)-3-methyl-2-oxovalerate  (intracellular)
   Genes: OCU_RS35960
   KEGG R02196

23. L-threonine ammonia-lyase (2-oxobutanoate-forming), EC 4.3.1.19
   NH4(+) + 2-oxobutanoate <-> L-threonine zwitterion  (intracellular)
   Genes: ilvA
   KEGG R00996

24. (R)-2-Methylmalate hydro-lyase, EC 4.2.1.35
   H2O + citraconate(2-) <-> D-citramalate(2-)  (intracellular)
   Genes: leuD or leuC
   KEGG R03896

Genes: ilvA, OCU_RS35960, OCU_RS47795, leuD, leuC, OCU_RS42800, ilvC, leuA, ilvD, OCU_RS27755, OCU_RS38180, OCU_RS42610, ilvN, OCU_RS42830, OCU_RS45835, OCU_RS48480